One subsystem of SRR9206332.asm1 (Gibbons-Lab/2021_microbiome_course_data), a genome-scale metabolic model of an organism or community that the file does not name: 45 reactions and 28 genes.
The model file names no subsystems; reactions are grouped by the subsystem or pathway that their identifiers have in BiGG, VMH, KEGG or MetaCyc, so a group may be only a fragment of its pathway.

- (R)-3-Hydroxyoctanoyl-[acyl-carrier protein] -> H2O + Trans-Oct-2-enoyl-[acyl-carrier protein] in the cytosol. 3-hydroxyacyl-[acyl-carrier-protein] dehydratase (n-C8:0) (EC 2.3.1.-, 2.3.1.85, 2.3.1.86, 4.2.1.58, 4.2.1.59, 4.2.1.61), encoded by k141_45_10. KEGG R04537; MetaNetX MNXR94888.
- H+ + NADH + Trans-Oct-2-enoyl-[acyl-carrier protein] -> NAD+ + Octanoyl-ACP (n-C8:0ACP) in the cytosol. Enoyl-[acyl-carrier-protein] reductase (NADH) (n-C8:0) (EC 2.3.1.-), encoded by k141_12_20. MetaNetX MNXR97867.
- H2O + Octanoyl-ACP (n-C8:0ACP) -> Acyl carrier protein + H+ + Octanoate (n-C8:0) in the cytosol. Fatty-acyl-ACP hydrolase (EC 3.1.2.21), no gene assigned. MetaNetX MNXR99125.
- Acyl carrier protein + ATP + Tetradecenoate (n-C14:1) -> AMP + Diphosphate + Cis-tetradec-7-enoyl-[acyl-carrier protein] (n-C14:1) in the cytosol. Acyl-[acyl-carrier-protein] synthetase  (n-C14:1) (EC 6.2.1.20), encoded by k141_30_9 or k141_55_32. MetaNetX MNXR95141.
- Acyl carrier protein + ATP + Hexadecenoate (n-C16:1) -> AMP + Cis-hexadec-9-enoyl-[acyl-carrier protein] (n-C16:1) + Diphosphate in the cytosol. Acyl-[acyl-carrier-protein] synthetase  (n-C16:1), encoded by k141_30_9 or k141_55_32. MetaNetX MNXR95143.
- Acyl carrier protein + ATP + Dodecanoate (n-C12:0) -> AMP + Dodecanoyl-ACP (n-C12:0ACP) + Diphosphate in the cytosol. Acyl-[acyl-carrier-protein] synthetase  (n-C12:0) (EC 6.2.1.), encoded by k141_30_9 or k141_55_32. MetaNetX MNXR95146.
- Acyl carrier protein + ATP + Octanoate (n-C8:0) -> AMP + Octanoyl-ACP (n-C8:0ACP) + Diphosphate in the cytosol. Acyl-[acyl-carrier-protein] synthetase  (n-C8:0) (EC 6.2.1.), encoded by k141_30_9 or k141_55_32. MetaNetX MNXR95148.
- 2 D-Alanine + ATP <-> ADP + D-Alanyl-D-alanine + H+ + Phosphate in the cytosol. D-alanine-D-alanine ligase (reversible) (EC 6.3.2.4), encoded by k141_50_149 or k141_61_89. Rhea 11224, 11225; KEGG R01150; MetaNetX MNXR95678.
- D-Alanyl-D-alanine + ATP + UDP-N-acetylmuramoyl-L-alanyl-D-gamma-glutamyl-meso-2,6-diaminopimelate -> ADP + H+ + Phosphate + UDP-N-acetylmuramoyl-L-alanyl-D-glutamyl-meso-2,6-diaminopimeloyl-D-alanyl-D-alanine in the cytosol. UDP-N-acetylmuramoyl-L-alanyl-D-glutamyl-meso-2,6-diaminopimeloyl-D-alanyl-D-alanine synthetase (EC 6.3.2.10), encoded by k141_31_16. MetaNetX MNXR105094.
- Undecaprenyl phosphate + UDP-N-acetylmuramoyl-L-alanyl-D-glutamyl-meso-2,6-diaminopimeloyl-D-alanyl-D-alanine -> Undecaprenyl-diphospho-N-acetylmuramoyl-L-alanyl-D-glutamyl-meso-2,6-diaminopimeloyl-D-alanyl-D-alanine + UMP in the cytosol. Phospho-N-acetylmuramoyl-pentapeptide-transferase (meso-2,6-diaminopimelate) (EC 2.7.8.13), encoded by k141_29_131. MetaNetX MNXR102373.
- UDP-N-acetyl-D-glucosamine + Undecaprenyl-diphospho-N-acetylmuramoyl-L-alanyl-D-glutamyl-meso-2,6-diaminopimeloyl-D-alanyl-D-alanine -> H+ + Undecaprenyl-diphospho-N-acetylmuramoyl-(N-acetylglucosamine)-L-ala-D-glu-meso-2,6-diaminopimeloyl-D-ala-D-ala + UDP in the cytosol. UDP-N-acetylglucosamine-N-acetylmuramyl-(pentapeptide)pyrophosphoryl-undecaprenol N-acetylglucosamine transferase (EC 2.4.1.227), encoded by k141_50_89. Rhea 31227, 31228; KEGG R05032, R06174; MetaNetX MNXR139325.
- ATP [cytosol] + CoA [cytosol] + Decanoate (n-C10:0) [periplasm] + H+ [periplasm] -> AMP [cytosol] + Decanoyl-CoA (n-C10:0CoA) [cytosol] + H+ [cytosol] + Diphosphate [cytosol]. Fatty-acid-CoA ligase (decanoate transport via vectoral Co-A coupling), encoded by k141_36_33 or k141_3_173 or k141_55_32 or k141_61_180. MetaNetX MNXR99142.
- Decanoyl-CoA (n-C10:0CoA) + H2O -> CoA + Decanoate (n-C10:0) + H+ in the cytosol. Fatty-acid-CoA thioesterase (decanoate) (EC 3.1.2.2), no gene assigned. MetaNetX MNXR99127.
- ATP [cytosol] + CoA [cytosol] + Dodecanoate (n-C12:0) [periplasm] + H+ [periplasm] -> AMP [cytosol] + Dodecanoyl-CoA (n-C12:0CoA) [cytosol] + H+ [cytosol] + Diphosphate [cytosol]. Fatty-acid-CoA ligase (dodecanoate transport via vectoral Co-A coupling), encoded by k141_36_33 or k141_3_173 or k141_55_32 or k141_61_180. MetaNetX MNXR99144.
- Dodecanoyl-CoA (n-C12:0CoA) + H2O -> CoA + Dodecanoate (n-C12:0) + H+ in the cytosol. Fatty-acid-CoA thioesterase (dodecanoate) (EC 3.1.2.2), no gene assigned. MetaNetX MNXR99128.
- ATP [cytosol] + CoA [cytosol] + H+ [periplasm] + Tetradecanoate (n-C14:0) [periplasm] -> AMP [cytosol] + H+ [cytosol] + Diphosphate [cytosol] + Tetradecanoyl-CoA (n-C14:0CoA) [cytosol]. Fatty-acid-CoA ligase (tetradecanoate transport via vectoral Co-A coupling), encoded by k141_36_33 or k141_3_173 or k141_55_32 or k141_61_180. MetaNetX MNXR99147.
- H2O + Tetradecanoyl-CoA (n-C14:0CoA) -> CoA + H+ + Tetradecanoate (n-C14:0) in the cytosol. Fatty-acid-CoA thioesterase (tetradecanoate) (EC 3.1.2.2), no gene assigned. MetaNetX MNXR99129.
- ATP [cytosol] + CoA [cytosol] + H+ [periplasm] + Tetradecenoate (n-C14:1) [periplasm] -> AMP [cytosol] + H+ [cytosol] + Diphosphate [cytosol] + Tetradecenoyl-CoA (n-C14:1CoA) [cytosol]. Fatty-acid-CoA ligase (tetradecenoate transport via vectoral Co-A coupling), encoded by k141_36_33 or k141_3_173 or k141_55_32 or k141_61_180. MetaNetX MNXR99149.
- H2O + Tetradecenoyl-CoA (n-C14:1CoA) -> CoA + H+ + Tetradecenoate (n-C14:1) in the cytosol. Fatty-acid-CoA thioesterase (tetradecenoate), no gene assigned. MetaNetX MNXR99130.
- ATP [cytosol] + CoA [cytosol] + H+ [periplasm] + Hexadecanoate (n-C16:0) [periplasm] -> AMP [cytosol] + H+ [cytosol] + Palmitoyl-CoA (n-C16:0CoA) [cytosol] + Diphosphate [cytosol]. Fatty-acid-CoA ligase (hexadecanoate transport via vectoral Co-A coupling), encoded by k141_36_33 or k141_3_173 or k141_55_32 or k141_61_180. Rhea 51716, 51717; MetaNetX MNXR99155.
- H2O + Palmitoyl-CoA (n-C16:0CoA) -> CoA + H+ + Hexadecanoate (n-C16:0) in the cytosol. Fatty-acid-CoA thioesterase (hexadecanoate) (EC 3.1.2.2, 3.1.2.22), no gene assigned. Rhea 16645, 16646; KEGG R01274; MetaNetX MNXR99131.
- ATP [cytosol] + CoA [cytosol] + H+ [periplasm] + Hexadecenoate (n-C16:1) [periplasm] -> AMP [cytosol] + H+ [cytosol] + Hexadecenoyl-CoA (n-C16:1CoA) [cytosol] + Diphosphate [cytosol]. Fatty-acid-CoA ligase (hexadecenoate transport via vectoral Co-A coupling), encoded by k141_36_33 or k141_3_173 or k141_55_32 or k141_61_180. MetaNetX MNXR99158.
- H2O + Hexadecenoyl-CoA (n-C16:1CoA) -> CoA + H+ + Hexadecenoate (n-C16:1) in the cytosol. Fatty-acid-CoA thioesterase (hexadecenoate), no gene assigned. MetaNetX MNXR99132.
- ATP [cytosol] + CoA [cytosol] + H+ [periplasm] + Octadecanoate (n-C18:0) [periplasm] -> AMP [cytosol] + H+ [cytosol] + Diphosphate [cytosol] + Stearoyl-CoA (n-C18:0CoA) [cytosol]. Fatty-acid-CoA ligase (octadecanoate transport via vectoral Co-A coupling), encoded by k141_36_33 or k141_3_173 or k141_55_32 or k141_61_180. Rhea 51720, 51721; MetaNetX MNXR99167.
- H2O + Stearoyl-CoA (n-C18:0CoA) -> CoA + H+ + Octadecanoate (n-C18:0) in the cytosol. Fatty-acid-CoA thioesterase (octadecanoate) (EC 3.1.2.2), no gene assigned. Rhea 30139, 30140; KEGG R08174; MetaNetX MNXR99133.
- ATP [cytosol] + CoA [cytosol] + H+ [periplasm] + Octadecenoate (n-C18:1) [periplasm] -> AMP [cytosol] + H+ [cytosol] + Octadecenoyl-CoA (n-C18:1CoA) [cytosol] + Diphosphate [cytosol]. Fatty-acid-CoA ligase (octadecenoate transport via vectoral Co-A coupling), encoded by k141_36_33 or k141_3_173 or k141_55_32 or k141_61_180. MetaNetX MNXR99173.
- H2O + Octadecenoyl-CoA (n-C18:1CoA) -> CoA + H+ + Octadecenoate (n-C18:1) in the cytosol. Fatty-acid-CoA thioesterase (octadecenoate), no gene assigned. MetaNetX MNXR99134.
- ATP [cytosol] + CoA [cytosol] + H+ [periplasm] + Hexanoate (n-C6:0) [periplasm] -> AMP [cytosol] + H+ [cytosol] + Hexanoyl-CoA (n-C6:0CoA) [cytosol] + Diphosphate [cytosol]. Fatty-acid-CoA ligase (hexanoate transport via vectoral Co-A coupling), encoded by k141_36_33 or k141_3_173 or k141_55_32 or k141_61_180. MetaNetX MNXR99204.
- H2O + Hexanoyl-CoA (n-C6:0CoA) -> CoA + H+ + Hexanoate (n-C6:0) in the cytosol. Fatty-acid-CoA thioesterase (hexanoate), no gene assigned. MetaNetX MNXR99139.
- ATP [cytosol] + CoA [cytosol] + H+ [periplasm] + Octanoate (n-C8:0) [periplasm] -> AMP [cytosol] + H+ [cytosol] + Octanoyl-CoA (n-C8:0CoA) [cytosol] + Diphosphate [cytosol]. Fatty-acid-CoA ligase (octanoate transport via vectoral Co-A coupling), encoded by k141_36_33 or k141_3_173 or k141_55_32 or k141_61_180. Rhea 51824, 51825; MetaNetX MNXR99206.
- Acetyl-CoA + D-Glucosamine 1-phosphate -> N-Acetyl-D-glucosamine 1-phosphate + CoA + H+ in the cytosol. Glucosamine-1-phosphate N-acetyltransferase (EC 2.3.1.157, 2.3.1.4), encoded by k141_41_7. MetaNetX MNXR99841.
- N-Acetyl-D-glucosamine 1-phosphate + H+ + UTP -> Diphosphate + UDP-N-acetyl-D-glucosamine in the cytosol. UDP-N-acetylglucosamine diphosphorylase (EC 2.7.7.23), encoded by k141_41_7. MetaNetX MNXR105033.
- Phosphoenolpyruvate + UDP-N-acetyl-D-glucosamine -> Phosphate + UDP-N-acetyl-3-O-(1-carboxyvinyl)-D-glucosamine in the cytosol. UDP-N-acetylglucosamine 1-carboxyvinyltransferase (EC 2.5.1.7), encoded by k141_42_99. Rhea 18681, 18682; KEGG R00660; MetaNetX MNXR105032.
- H+ + NADPH + UDP-N-acetyl-3-O-(1-carboxyvinyl)-D-glucosamine -> NADP+ + UDP-N-acetylmuramate in the cytosol. UDP-N-acetylenolpyruvoylglucosamine reductase (EC 1.3.1.98), encoded by k141_60_114. Rhea 12248, 12249; KEGG R03192; MetaNetX MNXR141027.
- L-Alanine + ATP + UDP-N-acetylmuramate -> ADP + H+ + Phosphate + UDP-N-acetylmuramoyl-L-alanine in the cytosol. UDP-N-acetylmuramoyl-L-alanine synthetase (EC 6.3.2.8), encoded by k141_50_90. Rhea 23372, 23373; KEGG R03193; MetaNetX MNXR141024.
- ATP + D-Glutamate + UDP-N-acetylmuramoyl-L-alanine -> ADP + H+ + Phosphate + UDP-N-acetylmuramoyl-L-alanyl-D-glutamate in the cytosol. UDP-N-acetylmuramoyl-L-alanyl-D-glutamate synthetase (EC 6.3.2.9), encoded by k141_29_130. Rhea 16429, 16430; KEGG R02783; MetaNetX MNXR105038.
- Meso-2,6-Diaminoheptanedioate + ATP + UDP-N-acetylmuramoyl-L-alanyl-D-glutamate -> ADP + H+ + Phosphate + UDP-N-acetylmuramoyl-L-alanyl-D-gamma-glutamyl-meso-2,6-diaminopimelate in the cytosol. UDP-N-acetylmuramoyl-L-alanyl-D-glutamyl-meso-2,6-diaminopimelate synthetase (EC 6.3.2.13), encoded by k141_29_132. MetaNetX MNXR105013.
- D-Glucose 1-phosphate + H+ + UTP -> Diphosphate + UDPglucose in the cytosol. UTP-glucose-1-phosphate uridylyltransferase (irreversible) (EC 2.7.7.64, 2.7.7.9), encoded by k141_56_1. Rhea 19889, 19890; KEGG R00289; MetaNetX MNXR143121.
- D-Fructose 6-phosphate + L-Glutamine -> D-Glucosamine 6-phosphate + L-Glutamate in the cytosol. Glutamine-fructose-6-phosphate transaminase (EC 2.6.1.16), encoded by k141_61_235. MetaNetX MNXR100107.
- D-Glucosamine 1-phosphate <-> D-Glucosamine 6-phosphate in the cytosol. Phosphoglucosamine mutase (EC 5.4.2.10), encoded by k141_61_231 or k141_61_65. Rhea 23424, 23425; KEGG R02060; MetaNetX MNXR102526.
- D-Glutamate <-> L-Glutamate in the cytosol. Glutamate racemase (EC 5.1.1.3), encoded by k141_41_173. Rhea 12813, 12814; KEGG R00260; MetaNetX MNXR100288.
- GDP + H+ + D-Mannose 1-phosphate -> GDP-D-mannose + Phosphate in the cytosol. Mannose-1-phosphate guanylyltransferase (GDP) (EC 2.7.7.22), encoded by k141_31_14 or k141_56_1. Rhea 12905, 12906; KEGG R00883; MetaNetX MNXR101376.
- H2O + 1D-myo-Inositol 1-phosphate -> Myo-Inositol + Phosphate in the cytosol. Myo-inositol 1-phosphatase (EC 3.1.3.25), encoded by k141_11_34 or k141_61_234. Rhea 27670, 27671; KEGG R01185; MetaNetX MNXR101570.
- H2O + Undecaprenyl diphosphate -> H+ + Phosphate + Undecaprenyl phosphate in the cytosol. Undecaprenyl-diphosphatase, encoded by k141_50_104 or k141_50_209. Rhea 17069, 17070; MetaNetX MNXR105042.
- H2O + Undecaprenyl diphosphate -> H+ + Phosphate + Undecaprenyl phosphate in the extracellular space. Undecaprenyl-diphosphatase (periplasm), encoded by k141_50_104. Rhea 17069, 17070; MetaNetX MNXR105042.

Subsystem: Cell Envelope Biosynthesis